AGORA2 Klebsiella pneumoniae subsp pneumoniae ST512 K30BO: Others
Organism: Klebsiella pneumoniae subsp pneumoniae ST512 K30BO
4 reactions and 8 genes.
Reactions are grouped by the subsystem they have in other AGORA2 strains.

1. 2,3-dihydroxybenzoate adenylate synthase (DHBS), EC 2.7.7.58
   2,3-Dihydroxybenzoate + ATP + H+ -> (2,3-Dihydroxybenzoyl)adenylate + Diphosphate  (cytoplasm)
   Genes: BN18_RS09600

2. Malonate decarboxylase (MALDC), EC 4.1.1.89
   Malonate + H+ -> Acetate + CO2  (cytoplasm)
   Genes: BN18_RS23325 and WP_032457509.1 and unknown gene and BN18_RS23330 and unknown genes and BN18_RS14475

3. triphosphoribosyl-dephospho-CoA synthase (TPRDPCOAS)
   ATP + Dephospho-CoA + H+ <-> Adenine + 2-(5-triphosphoribosyl)-3-dephospho-CoA  (cytoplasm)
   Genes: WP_002913827.1 or BN18_RS01585

4. Peptide-methionine thioredoxin-disulfide S-oxidoreductase (TRDOXOX)
   H2O + Peptide-L-methionine + Oxidized thioredoxin <-> Peptide-L-methionine (R)-S-oxide + Reduced thioredoxin  (cytoplasm)
   Genes: BN18_RS04420